Lactobacillus kunkeei strain LAan (Tjmoutinho/Lactobacillus): Arginine and proline metabolism
Organism: Apilactobacillus kunkeei
12 reactions and 7 genes.
The model file names no subsystems; reactions are grouped by the subsystem or pathway that their identifiers have in BiGG, VMH, KEGG or MetaCyc, so a group may be only a fragment of its pathway.

reaction | equation | compartment | EC | gene rule | PMID
rxn05127_c: gamma-glutamyl-gamma aminobutyric acid dehydrogenase | H2O + NADP + gamma-glutamyl-gamma-butyraldehyde => NADPH + 2 H+ + gamma-Glutamyl-GABA | cytosol | 1.2.1.- | 148814_._10_._peg_._1121 | -
rxn01637_c: N2-Acetyl-L-ornithine:2-oxoglutarate aminotransferase | 2-Oxoglutarate + N-Acetylornithine <=> L-Glutamate + 2-Acetamido-5-oxopentanoate | cytosol | 2.6.1.11 | 148814_._10_._peg_._103 | -
rxn00192_c: Acetyl-CoA:L-glutamate N-acetyltransferase | Acetyl-CoA + L-Glutamate => CoA + H+ + N-Acetyl-L-glutamate | cytosol | 2.3.1.1 | 148814_._10_._peg_._101 | -
rxn01636_c: N2-Acetyl-L-ornithine:L-glutamate N-acetyltransferase | L-Glutamate + N-Acetylornithine <=> Ornithine + N-Acetyl-L-glutamate | cytosol | 2.3.1.35 | 148814_._10_._peg_._101 | -
rxn00470_c: L-ornithine carboxy-lyase (putrescine-forming) | Ornithine + H+ => CO2 + Putrescine | cytosol | 4.1.1.17 | 148814_._10_._peg_._1127 | -
rxn01019_c: Carbamoyl-phosphate:L-ornithine carbamoyltransferase | Ornithine + Carbamoylphosphate => Phosphate + H+ + Citrulline | cytosol | 2.1.3.3 | 148814_._10_._peg_._104 | -
rxn01917_c: ATP:N-acetyl-L-glutamate 5-phosphotransferase | ATP + N-Acetyl-L-glutamate => ADP + n-acetylglutamyl-phosphate | cytosol | 2.7.2.8 | - | -
rxn02465_c: N-acetyl-L-glutamate-5-semialdehyde:NADP+ 5-oxidoreductase (phosphrylating) | NADPH + H+ + n-acetylglutamyl-phosphate => NADP + Phosphate + 2-Acetamido-5-oxopentanoate | cytosol | 1.2.1.38 | 148814_._10_._peg_._100 | -
rxn01851_c: 4-aminobutanal:NAD+ 1-oxidoreductase | H2O + NAD + 4-Aminobutanal => NADH + 2 H+ + GABA | cytosol | 1.2.1.-, 1.2.1.19, 1.2.1.3 | 148814_._10_._peg_._1121 | -
rxn05126_c: rxn05126 | H2O + NAD + gamma-glutamyl-gamma-butyraldehyde => NADH + 2 H+ + gamma-Glutamyl-GABA | cytosol | 1.2.1.- | 148814_._10_._peg_._1121 | -
rxn02373_c: L-glutamate-5-semialdehyde:NADP+ 5-oxidoreductase (phosphorylating) | NADPH + H+ + L-Glutamyl 5-phosphate => NADP + Phosphate + L-Glutamate5-semialdehyde | cytosol | 1.2.1.41 | 148814_._10_._peg_._1069 | -
rxn02374_c: L-glutamate 5-semialdehyde dehydratase (spontaneous) | L-Glutamate5-semialdehyde => H2O + H+ + 1-Pyrroline-5-carboxylate | cytosol | - | - | -